I49 (AGStecher/OMM12-Resource): ethylene glycol biosynthesis (engineered)
Organism: Limosilactobacillus reuteri
4 reactions and 7 genes.

reaction | equation | compartment | EC | gene rule | PMID
rxn00536_c0: Ethanol:NADP+ oxidoreductase | NADP + Ethanol <-> H+ + NADPH + Acetaldehyde | cytosol | 1.1.1.2 | QQR14039_1 or QQR15284_1 | -
rxn00765_c0: Glycerol:NADP+ oxidoreductase | NADP + Glycerol <-> H+ + NADPH + D-Glyceraldehyde | cytosol | 1.1.1.2 | QQR13880_1 or QQR13989_1 or QQR14039_1 or QQR14394_1 or QQR15113_1 or QQR15284_1 or QQR15514_1 | -
rxn01939_c0: indole-3-ethanol:NADP+ oxidoreductase | NADP + Tryptophol <-> H+ + NADPH + Indoleacetaldehyde | cytosol | 1.1.1.2 | QQR14039_1 or QQR15284_1 | -
rxn03546_c0: 6-Hydroxyhexanoate:NADP+ oxidoreductase | NADP + 6-Hydroxyhexanoate <-> H+ + NADPH + 6-Oxohexanoate | cytosol | 1.1.1.2 | QQR14039_1 or QQR15284_1 | -

Genes: QQR14039_1, QQR15284_1, QQR13880_1, QQR13989_1, QQR14394_1, QQR15113_1, QQR15514_1